Pathway: Nitrogen cycle - Paracoccus seriniphilus
KEGG pathway psew01310
Organism: Paracoccus seriniphilus (Prokaryotes > Bacteria > Alphaproteobacteria > Paracoccus)
Derived from the reference map by orthology, which does not show that the pathway is active here.
Class: Pathway map

Assimilatory nitrate reduction, nitrate => ammonia (module M00531, complete in this genome):
(1) Nitrate => Nitrite. Nitrite + Acceptor + H2O <=> Nitrate + Reduced acceptor (R00798, EC 1.7.99.-). Catalysed by nitrate reductase / nitrite oxidoreductase, alpha subunit: JHW44_16500; nitrate reductase / nitrite oxidoreductase, beta subunit: narH (JHW44_16495); assimilatory nitrate reductase catalytic subunit: JHW44_07285; nitrate reductase gamma subunit: narI (JHW44_16485).
(2) Nitrite => Ammonia. Ammonia + 3 NAD+ + 2 H2O <=> Nitrite + 3 NADH + 3 H+ (R00787, EC 1.7.1.4). Catalysed by nitrite reductase [NAD(P)H] small subunit: nirD (JHW44_07290); nitrite reductase [NAD(P)H] large subunit: JHW44_07295. Alternatively: Ammonia + 3 NADP+ + 2 H2O <=> Nitrite + 3 NADPH + 3 H+ (R00789, EC 1.7.1.4). Catalysed by nitrite reductase [NAD(P)H] small subunit: nirD; nitrite reductase [NAD(P)H] large subunit: JHW44_07295.

Further reactions:
Nitrate => Nitrite. Nitrate + Hydroquinone <=> Nitrite + Quinone + H2O (R09497, EC 1.7.5.1). Catalysed by nitrate reductase / nitrite oxidoreductase, alpha subunit: JHW44_16500; nitrate reductase / nitrite oxidoreductase, beta subunit: narH; nitrate reductase gamma subunit: narI.

Modules complete in this genome:
Assimilatory nitrate reduction, nitrate => ammonia (M00531)
